One subsystem of AGORA2 Blautia nov ERR2221270, a genome-scale metabolic model of Blautia nov ERR2221270, version 2.01: 12 reactions and 18 genes.

1. Carbamoyl-Phosphate Synthase (Glutamine-Hydrolysing), EC 6.3.5.5
   2 ATP + L-glutamine + Water + Bicarbonate => 2 ADP + Carbamoyl phosphate + L-glutamate + 2 proton + hydrogenphosphate  (cytosol)
   Genes: ERR2221270.contigs.RAST.CDS.272 and ERR2221270.contigs.RAST.CDS.271
   Rhea 18636; KEGG R00575; MetaNetX MNXR96485

2. aspartate carbamoyltransferase, EC 2.1.3.2
   L-aspartate + Carbamoyl phosphate => N-Carbamoyl-L-aspartate + proton + hydrogenphosphate  (cytosol)
   Genes: ERR2221270.contigs.RAST.CDS.2064 or ERR2221270.contigs.RAST.CDS.2065
   Rhea 20016; KEGG R01397; MetaNetX MNXR96080

3. Dihydroorotase, EC 3.5.2.3
   (S)-dihydroorotate + Water <=> N-Carbamoyl-L-aspartate + proton  (cytosol)
   Genes: ERR2221270.contigs.RAST.CDS.1481
   Rhea 24299; KEGG R01993; MetaNetX MNXR97428

4. CTP Synthase (Glutamine), EC 6.3.4.2
   ATP + L-glutamine + Water + UTP => ADP + CTP + L-glutamate + 2 proton + hydrogenphosphate  (cytosol)
   Genes: ERR2221270.contigs.RAST.CDS.143
   Rhea 26429; KEGG R00573; MetaNetX MNXR96945

5. dihydoorotic acid dehydrogenase (quinone8), EC 1.3.5.2
   (S)-dihydroorotate + Ubiquinone-8 => Orotate + Ubiquinol-8  (cytosol)
   Genes: ERR2221270.contigs.RAST.CDS.2303 and ERR2221270.contigs.RAST.CDS.2304
   MetaNetX MNXR68704

6. Orotidine-5-phosphate pyrophosphate phosphoribosyltransferase, EC 2.4.2.10
   Orotate + 5-Phospho-alpha-D-ribose 1-diphosphate => Orotidine 5-phosphate + Diphosphate  (cytosol)
   Genes: ERR2221270.contigs.RAST.CDS.2306
   MetaNetX MNXR69599

7. Orotidine-5-Phosphate Decarboxylase, EC 4.1.1.23
   proton + Orotidine 5-phosphate => Carbon dioxide + UMP  (cytosol)
   Genes: ERR2221270.contigs.RAST.CDS.2302
   Rhea 11599; KEGG R00965; MetaNetX MNXR102190

8. dihydroorotic acid (menaquinone-8), EC 1.3.5.2
   (S)-dihydroorotate + Menaquinone 8 => Menaquinol 8 + Orotate  (cytosol)
   Genes: ERR2221270.contigs.RAST.CDS.2304 and ERR2221270.contigs.RAST.CDS.2303
   MetaNetX MNXR26702

9. Uridine Kinase (ATP:Uridine), EC 2.7.1.213, 2.7.1.48
   ATP + Uridine => ADP + proton + UMP  (cytosol)
   Genes: ERR2221270.contigs.RAST.CDS.2067
   KEGG R00964; MetaNetX MNXR105162

10. uridine kinase (GTP:Uridine), EC 2.7.1.48
   GTP + Uridine => GDP + proton + UMP  (cytosol)
   Genes: ERR2221270.contigs.RAST.CDS.2067
   KEGG R00968; MetaNetX MNXR105163

11. uridine kinase (ITP:Uridine), EC 2.7.1.48
   ITP(3-) + Uridine => proton + IDP(3-) + UMP  (cytosol)
   Genes: ERR2221270.contigs.RAST.CDS.2067
   KEGG R00970; MetaNetX MNXR105164

12. yUMP synthetase, EC 4.2.1.70
   alpha-D-Ribose 5-phosphate + uracil <=> Water + Pseudouridine 5-phosphate  (cytosol)
   Genes: (ERR2221270.contigs.RAST.CDS.1641 and ERR2221270.contigs.RAST.CDS.2047) or (ERR2221270.contigs.RAST.CDS.3279 and (ERR2221270.contigs.RAST.CDS.2118 or ERR2221270.contigs.RAST.CDS.3312 or ERR2221270.contigs.RAST.CDS.2704) and unknown genes and ERR2221270.contigs.RAST.CDS.2247)
   MetaNetX MNXR70083

Genes: ERR2221270.contigs.RAST.CDS.2064, ERR2221270.contigs.RAST.CDS.2065, ERR2221270.contigs.RAST.CDS.272, ERR2221270.contigs.RAST.CDS.271, ERR2221270.contigs.RAST.CDS.143, ERR2221270.contigs.RAST.CDS.2303, ERR2221270.contigs.RAST.CDS.2304, ERR2221270.contigs.RAST.CDS.1481, ERR2221270.contigs.RAST.CDS.2302, ERR2221270.contigs.RAST.CDS.2306, ERR2221270.contigs.RAST.CDS.2067, ERR2221270.contigs.RAST.CDS.1641, ERR2221270.contigs.RAST.CDS.2047, ERR2221270.contigs.RAST.CDS.3279, ERR2221270.contigs.RAST.CDS.2118, ERR2221270.contigs.RAST.CDS.3312, ERR2221270.contigs.RAST.CDS.2704, ERR2221270.contigs.RAST.CDS.2247

Subsystem: Pyrimidine synthesis